Butanoate metabolism - Hymenobacter sp. DG25B
KEGG pathway hyd00650
Organism: Hymenobacter sp. DG25B (Prokaryotes > Bacteria > Bacteroidota > Hymenobacter)
The steps and any description are KEGG's general ones. This genome's genes are matched to them by orthology.
Class: Metabolism > Carbohydrate metabolism

## Reactions
* Acetyl-CoA <=> Acetoacetyl-CoA. 2 Acetyl-CoA <=> CoA + Acetoacetyl-CoA (R00238, EC 2.3.1.9). Catalysed by acetyl-CoA C-acetyltransferase: PK28_08655.
* (S)-3-Hydroxy-3-methylglutaryl-CoA => Acetoacetate + Acetyl-CoA. (S)-3-Hydroxy-3-methylglutaryl-CoA <=> Acetyl-CoA + Acetoacetate (R01360, EC 4.1.3.4). Catalysed by hydroxymethylglutaryl-CoA lyase: PK28_09495.
* Acetoacetate <=> Acetoacetyl-CoA. Succinyl-CoA + Acetoacetate <=> Succinate + Acetoacetyl-CoA (R00410, EC 2.8.3.5). Catalysed by 3-oxoacid CoA-transferase subunit A: PK28_13720; 3-oxoacid CoA-transferase subunit B: PK28_13730.
* Succinate <=> Fumarate. Quinone + Succinate <=> Hydroquinone + Fumarate (R02164, EC 1.3.5.1). Catalysed by succinate dehydrogenase flavoprotein subunit: sdhA (PK28_06975); succinate dehydrogenase iron-sulfur subunit: PK28_06970; succinate dehydrogenase cytochrome b subunit: PK28_06980.
* Crotonoyl-CoA <=> (S)-3-Hydroxybutanoyl-CoA. (S)-3-Hydroxybutanoyl-CoA <=> Crotonoyl-CoA + H2O (R03026, EC 4.2.1.150, 4.2.1.17). Catalysed by enoyl-CoA hydratase: PK28_09005; short-chain-enoyl-CoA hydratase: PK28_16185.
* (S)-3-Hydroxybutanoyl-CoA <=> Acetoacetyl-CoA. (S)-3-Hydroxybutanoyl-CoA + NAD+ <=> Acetoacetyl-CoA + NADH + H+ (R01975, EC 1.1.1.35). Catalysed by 3-hydroxyacyl-CoA dehydrogenase: PK28_03835.
* (S)-3-Hydroxybutanoyl-CoA <=> Acetoacetyl-CoA. (S)-3-Hydroxybutanoyl-CoA + NADP+ <=> Acetoacetyl-CoA + NADPH + H+ (R01976, EC 1.1.1.157). Catalysed by 3-hydroxybutyryl-CoA dehydrogenase: PK28_00510, PK28_02060, PK28_09765.
